One subsystem of AGORA 1.03 Brevibacillus agri 5-2, a genome-scale metabolic model of Brevibacillus agri 5-2: 4 reactions and 4 genes.

reaction | equation | compartment | EC | gene rule | PMID
Dimethylallyltranstransferase | Dimethylallyl diphosphate + Isopentenyl diphosphate → Geranyl diphosphate + Diphosphate | cytosol | 2.5.1.1 | g.240096.CDS.866 and g.240096.CDS.866 and g.240096.CDS.866 and g.240096.CDS.866 | -
Geranyltranstransferase | Geranyl diphosphate + Isopentenyl diphosphate → Farnesyl diphosphate + Diphosphate | cytosol | 2.5.1.10 | (g.240096.CDS.866 and g.240096.CDS.866 and g.240096.CDS.866 and g.240096.CDS.866) or g.240096.CDS.866 | -
Farnesyltranstransferase | Farnesyl diphosphate + Isopentenyl diphosphate → 2-trans,6-trans,10-trans-geranylgeranyl diphosphate(3-) + Diphosphate | cytosol | 2.5.1.29 | g.240096.CDS.866 or g.240096.CDS.866 or g.240096.CDS.597 or g.240096.CDS.220 | -
Farnesyltranstransferase (Trans, Trans, Cis-Geranylgeranyl Diphosphate-Generating) | Farnesyl diphosphate + Isopentenyl diphosphate → Diphosphate + trans,trans,cis-Geranylgeranyl diphosphate | cytosol | 2.5.1.- | g.240096.CDS.3048 | -

Subsystem: Cholesterol metabolism